Pyruvate metabolism in Staphylococcus hominis
Subsystem of 1290.0 (lanl/friendlyNets), a genome-scale metabolic model of Staphylococcus hominis. It holds 6 reactions and 8 genes.
The model file names no subsystems; reactions are grouped by the subsystem or pathway that their identifiers have in BiGG, VMH, KEGG or MetaCyc, so a group may be only a fragment of its pathway.

1. (S)-Malate:(acceptor) oxidoreductase (rxn00935_c0), EC 1.1.5.4
   FAD + L-Malate + H+ <=> Oxaloacetate + FADH2  (cytosol)
   Genes: QKW66326.1 or QKW66543.1

2. (R)-Lactate:NAD+ oxidoreductase (rxn00500_c0), EC 1.1.1.28
   D-Lactate + NAD <=> NADH + Pyruvate + H+  (cytosol)
   Genes: QKW66400.1

3. ATP:pyruvate,phosphate phosphotransferase (rxn00151_c0), EC 2.7.9.1
   ATP + Phosphate + Pyruvate => PPi + AMP + Phosphoenolpyruvate + 2 H+  (cytosol)
   Genes: QKW66324.1

4. (R)-Lactaldehyde:NAD+ oxidoreductase (rxn01831_c0), EC 1.1.1.21, 1.1.1.78, 1.1.1.79
   D-Lactaldehyde + NAD <=> 2-Oxopropanal + NADH + H+  (cytosol)
   Genes: QKW66592.1 or QKW66592.1

5. (S)-lactaldehyde:NAD+ oxidoreductase (rxn01053_c0), EC 1.2.1.-, 1.2.1.21, 1.2.1.22
   L-Lactaldehyde + H2O + NAD <=> NADH + 2 H+ + L-Lactate  (cytosol)
   Genes: QKW66401.1 or QKW66406.1

6. Acetyl phosphate phosphohydrolase (rxn00227_c0), EC 3.6.1.7
   H2O + Acetylphosphate => Phosphate + Acetate + H+  (cytosol)
   Genes: QKW68311.1

Genes: QKW66326.1, QKW66543.1, QKW66400.1, QKW66592.1, QKW66401.1, QKW66406.1, QKW66324.1, QKW68311.1